A KEGG organism pathway
Organism: Mesorhizobium ciceri CC1192 (Prokaryotes > Bacteria > Alphaproteobacteria > Mesorhizobium)
Projected from a reference pathway through KEGG orthologs, so not all of it need apply to this organism.

## Reaction sequence 1 (genes listed for only part of it)
Step 1: L-Glutamate => 4-Aminobutanoate. Reaction R00261. No gene is listed for this step.
Step 2: 4-Aminobutanoate <=> Succinate semialdehyde. 4-Aminobutanoate + 2-Oxoglutarate <=> Succinate semialdehyde + L-Glutamate (R01648, EC 2.6.1.19). Catalysed by 4-aminobutyrate aminotransferase: A4R28_28175. Alternatively: 4-Aminobutanoate + Pyruvate <=> Succinate semialdehyde + L-Alanine (R10178, EC 2.6.1.96). Catalysed by 4-aminobutyrate---pyruvate transaminase: A4R28_00055.
Step 3: Succinate semialdehyde => Succinate. Succinate semialdehyde + NAD+ + H2O <=> Succinate + NADH + H+ (R00713, EC 1.2.1.16). Catalysed by succinate-semialdehyde dehydrogenase / glutarate-semialdehyde dehydrogenase: A4R28_00180, gabD (A4R28_09595), A4R28_21410, A4R28_21565. Alternatively: Succinate semialdehyde + NADP+ + H2O <=> Succinate + NADPH + H+ (R00714, EC 1.2.1.16, 1.2.1.79). Catalysed by succinate-semialdehyde dehydrogenase / glutarate-semialdehyde dehydrogenase: A4R28_00180, gabD, A4R28_21410, A4R28_21565.

## Further reactions
  L-Glutamate <=> Ammonia + 2-Oxoglutarate. L-Glutamate + NAD+ + H2O <=> 2-Oxoglutarate + Ammonia + NADH + H+ (R00243, EC 1.4.1.2). Catalysed by glutamate dehydrogenase: A4R28_22675.
  L-Glutamate <=> Ammonia + 2-Oxoglutarate. L-Glutamate + NADP+ + H2O <=> 2-Oxoglutarate + Ammonia + NADPH + H+ (R00248, EC 1.4.1.13). Catalysed by glutamate synthase (NADPH) large chain: A4R28_17280; glutamate synthase (NADPH) small chain: gltD (A4R28_17275), gltD (A4R28_22225).
  L-Glutamine + 2-Oxoglutarate => L-Glutamate. 2 L-Glutamate + NADP+ <=> L-Glutamine + 2-Oxoglutarate + NADPH + H+ (R00114, EC 1.4.1.13). Catalysed by glutamate synthase (NADPH) large chain: A4R28_17280; glutamate synthase (NADPH) small chain: gltD.
  L-Glutamate => L-Glutamine. ATP + L-Glutamate + Ammonia <=> ADP + Orthophosphate + L-Glutamine (R00253, EC 6.3.1.2). Catalysed by glutamine synthetase: A4R28_26575, A4R28_29255, A4R28_29610, A4R28_01200, glnA (A4R28_08275), A4R28_08280, A4R28_17470, A4R28_22970.
  L-Glutamine => Ammonia + L-Glutamate. L-Glutamine + H2O <=> L-Glutamate + Ammonia (R00256, EC 3.5.1.2, 6.3.5.5). Catalysed by glutaminase: A4R28_08800; carbamoyl-phosphate synthase large subunit: A4R28_15295; carbamoyl-phosphate synthase small subunit: A4R28_15215; phosphoribosylformylglycinamidine synthase subunit PurQ / glutaminase: A4R28_05285.
  L-Glutamine => Carbamoyl phosphate. 2 ATP + L-Glutamine + HCO3- + H2O <=> 2 ADP + Orthophosphate + L-Glutamate + Carbamoyl phosphate (R00575, EC 6.3.5.5). Catalysed by carbamoyl-phosphate synthase large subunit: A4R28_15295; carbamoyl-phosphate synthase small subunit: A4R28_15215.
  L-Glutamine => D-Glucosamine 6-phosphate. L-Glutamine + D-Fructose 6-phosphate <=> L-Glutamate + D-Glucosamine 6-phosphate (R00768, EC 2.6.1.16). Catalysed by glutamine---fructose-6-phosphate transaminase (isomerizing): A4R28_31835, A4R28_06380, A4R28_24840.
  L-Glutamine => 5-Phosphoribosylamine. 5-Phosphoribosylamine + Diphosphate + L-Glutamate <=> L-Glutamine + 5-Phospho-alpha-D-ribose 1-diphosphate + H2O (R01072, EC 2.4.2.14). Catalysed by amidophosphoribosyltransferase: A4R28_03250.
  (S)-1-Pyrroline-5-carboxylate <=> L-Glutamate. (S)-1-Pyrroline-5-carboxylate + NAD+ + 2 H2O <=> L-Glutamate + NADH + H+ (R00707, EC 1.2.1.88). Catalysed by RHH-type transcriptional regulator, proline utilization regulon repressor / proline dehydrogenase / delta 1-pyrroline-5-carboxylate dehydrogenase: A4R28_09565.
  (S)-1-Pyrroline-5-carboxylate <=> L-Glutamate. (S)-1-Pyrroline-5-carboxylate + NADP+ + 2 H2O <=> L-Glutamate + NADPH + H+ (R00708, EC 1.2.1.88). Catalysed by RHH-type transcriptional regulator, proline utilization regulon repressor / proline dehydrogenase / delta 1-pyrroline-5-carboxylate dehydrogenase: A4R28_09565.
  Pyruvate => L-Alanine. L-Alanine + NAD+ + H2O <=> Pyruvate + Ammonia + NADH + H+ (R00396, EC 1.4.1.1). Catalysed by alanine dehydrogenase: A4R28_08200.
  L-Alanine => Pyruvate. L-Alanine + Glyoxylate <=> Pyruvate + Glycine (R00369, EC 2.6.1.44). Catalysed by alanine-glyoxylate transaminase / serine-glyoxylate transaminase / serine-pyruvate transaminase: A4R28_16470.
  L-Aspartate <=> Oxaloacetate. L-Aspartate + 2-Oxoglutarate <=> Oxaloacetate + L-Glutamate (R00355, EC 2.6.1.1). Catalysed by aspartate aminotransferase: A4R28_14755, A4R28_15425, A4R28_17145; aspartate aminotransferase: A4R28_08030.
  L-Aspartate => Oxaloacetate. L-Aspartate + H2O + Oxygen <=> Oxaloacetate + Ammonia + Hydrogen peroxide (R00357, EC 1.4.3.16). Catalysed by L-aspartate oxidase: A4R28_20960.
  L-Aspartate <=> D-Aspartate (R00491, EC 5.1.1.13). Catalysed by aspartate racemase: A4R28_01195.
  L-Aspartate <=> L-Asparagine. ATP + L-Aspartate + L-Glutamine + H2O <=> AMP + Diphosphate + L-Asparagine + L-Glutamate (R00578, EC 6.3.5.4). Catalysed by asparagine synthase (glutamine-hydrolysing): A4R28_27155, A4R28_30455, A4R28_00235, A4R28_00315.
  L-Aspartate => N6-(1,2-Dicarboxyethyl)-AMP. GTP + IMP + L-Aspartate <=> GDP + Orthophosphate + N6-(1,2-Dicarboxyethyl)-AMP (R01135, EC 6.3.4.4). Catalysed by adenylosuccinate synthase: A4R28_20135.
  N6-(1,2-Dicarboxyethyl)-AMP => Fumarate. N6-(1,2-Dicarboxyethyl)-AMP <=> Fumarate + AMP (R01083, EC 4.3.2.2). Catalysed by adenylosuccinate lyase: A4R28_05330.
  L-Aspartate => N-Carbamoyl-L-aspartate. Carbamoyl phosphate + L-Aspartate <=> Orthophosphate + N-Carbamoyl-L-aspartate (R01397, EC 2.1.3.2). Catalysed by aspartate carbamoyltransferase catalytic subunit: pyrB (A4R28_06955).
  L-Aspartate => N-(L-Arginino)succinate. ATP + L-Citrulline + L-Aspartate <=> AMP + Diphosphate + N-(L-Arginino)succinate (R01954, EC 6.3.4.5). Catalysed by argininosuccinate synthase: A4R28_23655.
  N-(L-Arginino)succinate => Fumarate. N-(L-Arginino)succinate <=> Fumarate + L-Arginine (R01086, EC 4.3.2.1). Catalysed by argininosuccinate lyase: A4R28_18910.

The pathway described above: Alanine, aspartate and glutamate metabolism - Mesorhizobium ciceri CC1192
KEGG pathway mcic00250
Class: Metabolism > Amino acid metabolism
